draftMeliloti (diCenzo-GC/Tn-Core): Benzoate degradation
Organism: an organism or community that the file does not name
6 reactions and 12 genes.
The model file names no subsystems; reactions are grouped by the subsystem or pathway that their identifiers have in BiGG, VMH, KEGG or MetaCyc, so a group may be only a fragment of its pathway.

1. (S)-3-Hydroxybutanoyl-CoA:NADP+ oxidoreductase (rxn01452_c0), EC 1.1.1.157
   NADP + (S)-3-Hydroxybutyryl-CoA <-> H+ + NADPH + Acetoacetyl-CoA  (cytosol)
   Genes: smc00727 or smc00727
   Note: PROTEIN_ASSOCIATION:(smc00727 or smc00727)

2. Protocatechuate:oxygen 3,4-oxidoreductase (decyclizing) (rxn01192_c0), EC 1.13.11.3
   O2 + Protocatechuate -> 2 H+ + 3-Carboxy-cis,cis-muconate  (cytosol)
   Genes: smb20576 or smb20577
   Note: PROTEIN_ASSOCIATION:(smb20576 or smb20577)

3. 2-Carboxy-2,5-dihydro-5-oxofuran-2-acetate lyase (decyclizing) (rxn02369_c0), EC 5.5.1.2
   4-Carboxymuconolactone <-> H+ + 3-Carboxy-cis,cis-muconate  (cytosol)
   Genes: smb20575
   Note: PROTEIN_ASSOCIATION:smb20575

4. rxn03871 (rxn03871_c0), EC 3.1.2.-
   H2O + 2-Oxocyclohexane-1-carbonyl-CoA <-> 2 H+ + Pimeloyl-CoA  (cytosol)
   Genes: smc01273 or smb20171
   Note: PROTEIN_ASSOCIATION:(smc01273 or smb20171)

5. 4-Carboxymuconolactone carboxy-lyase (rxn02483_c0), EC 4.1.1.44
   H+ + 4-Carboxymuconolactone -> CO2 + 3-oxoadipate-enol-lactone  (cytosol)
   Genes: sma0316 or sma0559 or smb20578
   Note: PROTEIN_ASSOCIATION:(sma0316 or sma0559 or smb20578)

6. 4-Carboxymethylbut-3-en-4-olide enol-lactonohydrolase (rxn02144_c0), EC 3.1.1.24
   H2O + 3-oxoadipate-enol-lactone -> H+ + 3-Oxoadipate  (cytosol)
   Genes: sma1327 or smb20579 or sma0792
   Note: PROTEIN_ASSOCIATION:(sma1327 or smb20579 or sma0792)

Genes: smc00727, smb20576, smb20577, smc01273, smb20171, sma0316, sma0559, smb20578, smb20575, sma1327, smb20579, sma0792